One subsystem of AGORA2 Clostridium botulinum F str 230613, a genome-scale metabolic model of Clostridium botulinum F str 230613, version 2.01: 12 reactions and 26 genes.

1. N-Acetyl-L-Aspartate Amidohydrolase, EC 3.5.1.15
   N-acetyl-L-aspartate(2-) + H2O -> Acetate + L-aspartate  (cytosol)
   Genes: g.3249.peg.331

2. Argininosuccinate Synthase, EC 6.3.4.5
   L-aspartate + ATP + L-citrulline -> AMP + N(omega)-(L-Arginino)succinate + H+ + Diphosphate  (cytosol)
   Genes: 758678.3.2819_23.peg

3. Argininosuccinate Lyase, EC 4.3.2.1
   N(omega)-(L-Arginino)succinate <-> L-arginine + Fumarate  (cytosol)
   Genes: 758678.3.2516_25.peg or 758678.3.2818_26.peg

4. asparagine synthetase, EC 6.3.1.1
   L-aspartate + ATP + Ammonium -> AMP + L-asparagine + H+ + Diphosphate  (cytosol)
   Genes: 758678.3.1586.peg

5. L-Asparagine Amidohydrolase / Cyanoamino Acid Metabolism / Nitrogen Metabolism Ec:3.5.1.1 Ec:3.5.1.38
   L-asparagine + H2O -> L-aspartate + Ammonium  (cytosol)
   Genes: 758678.3.2649_15.peg

6. L-aspartate 4-carboxy-lyase (L-alanine-forming), EC 4.1.1.12
   L-aspartate + H+ <-> L-alanine + CO2  (cytosol)
   Genes: 758678.3.1227.peg

7. Alanine glyoxylate aminotransferase (irreversible), EC 2.6.1.44
   L-alanine + glyoxylate -> Glycine + Pyruvate  (cytosol)
   Genes: g.3249.peg.1672 or g.3249.peg.813

8. L-alanine dehydrogenase, EC 1.4.1.1
   L-alanine + H2O + NAD+ -> H+ + NADH + Ammonium + Pyruvate  (cytosol)
   Genes: 758678.3.552.peg

9. Alanine Racemase, EC 5.1.1.1
   L-alanine <-> D-alanine  (cytosol)
   Genes: 758678.3.300.peg or 758678.3.301.peg or 758678.3.1752.peg or 758678.3.3690.peg

10. D-alanine--D-alanine ligase (EC 6.3.2.4)
   2 D-alanine + ATP -> ADP + D-Alanyl-D-alanine + H+ + phosphate  (cytosol)

11. L-aspartase, EC 4.3.1.1
   L-aspartate -> Fumarate + Ammonium  (cytosol)
   Genes: 758678.3.peg.1734 or 758678.3.peg.2530 or 758678.3.peg.3611

12. Aspartate Transaminase, EC 2.6.1.1
   2-Oxoglutarate + L-aspartate <-> L-glutamate + Oxaloacetate  (cytosol)
   Genes: 758678.3.1067.peg or 758678.3.1137.peg or 758678.3.2120.peg or 758678.3.2122.peg or 758678.3.2280.peg or 758678.3.2519.peg or 758678.3.3254.peg or 758678.3.500.peg or 758678.3.927.peg

Genes: g.3249.peg.1672, g.3249.peg.813, 758678.3.552.peg, 758678.3.300.peg, 758678.3.301.peg, 758678.3.1752.peg, 758678.3.3690.peg, 758678.3.2516_25.peg, 758678.3.2818_26.peg, 758678.3.2819_23.peg, 758678.3.1586.peg, 758678.3.1227.peg, 758678.3.peg.1734, 758678.3.peg.2530, 758678.3.peg.3611, 758678.3.1067.peg, 758678.3.1137.peg, 758678.3.2120.peg, 758678.3.2122.peg, 758678.3.2280.peg, 758678.3.2519.peg, 758678.3.3254.peg, 758678.3.500.peg, 758678.3.927.peg, g.3249.peg.331, 758678.3.2649_15.peg

Subsystem: Alanine and aspartate metabolism